Biosynthesis of cofactors - Rickettsia typhi Wilmington
KEGG pathway rty01240
Organism: Rickettsia typhi Wilmington (Prokaryotes > Bacteria > Alphaproteobacteria > Rickettsia)
Genes are placed on KEGG's reference pathway by orthology. The organism may not use every step.
Class: Pathway map

[Pyrimidine ribonucleotide biosynthesis, UMP => UDP/UTP,CDP/CTP (module M00052, complete in this genome)]
1) UMP <=> UDP. ATP + UMP <=> ADP + UDP (R00158, EC 2.7.4.22). Catalysed by uridylate kinase: pyrH (RT0144).
2) UDP <=> UTP. ATP + UDP <=> ADP + UTP (R00156, EC 2.7.4.6). Catalysed by nucleoside-diphosphate kinase: ndk (RT0077).
3) UTP => CTP. ATP + UTP + Ammonia <=> ADP + Orthophosphate + CTP (R00571, EC 6.3.4.2). Catalysed by CTP synthase: pyrG (RT0367). Alternatively: ATP + UTP + L-Glutamine + H2O <=> ADP + Orthophosphate + CTP + L-Glutamate (R00573, EC 6.3.4.2). Catalysed by CTP synthase: pyrG.
4) CTP <=> CDP. ATP + CDP <=> ADP + CTP (R00570, EC 2.7.4.6). Catalysed by nucleoside-diphosphate kinase: ndk.

[Lipoic acid biosynthesis, plants and bacteria, octanoyl-ACP => dihydrolipoyl-E2/H (module M00881, complete in this genome)]
1) Octanoyl-[acp] => [Lipoyl-carrier protein E2]-N6-octanoyl-L-lysine. Octanoyl-[acp] + Lipoyl-carrier protein E2 <=> [Lipoyl-carrier protein E2]-N6-octanoyl-L-lysine + Acyl-carrier protein (R12427, EC 2.3.1.181). Catalysed by lipoyl(octanoyl) transferase: lipB (RT0867).
2) [Lipoyl-carrier protein E2]-N6-octanoyl-L-lysine => Enzyme N6-(dihydrolipoyl)lysine. [Lipoyl-carrier protein E2]-N6-octanoyl-L-lysine + [Fe-S] cluster scaffold protein carrying a [4Fe-4S]2+ cluster + 2 S-Adenosyl-L-methionine + 2 Reduced [2Fe-2S] ferredoxin + 8 H+ <=> Enzyme N6-(dihydrolipoyl)lysine + [Fe-S] cluster scaffold protein + 2 Hydrogen sulfide + 4 Fe2+ + 2 L-Methionine + 2 5'-Deoxyadenosine + 2 Oxidized [2Fe-2S] ferredoxin (R12423, EC 2.8.1.8). Catalysed by lipoyl synthase: lipA (RT0727).
3) From the substrate of step 1: Octanoyl-[acp] => [Glycine cleavage system H]-N6-octanoyl-L-lysine. Octanoyl-[acp] + Glycine cleavage system H <=> [Glycine cleavage system H]-N6-octanoyl-L-lysine + Acyl-carrier protein (R12428, EC 2.3.1.181). Catalysed by lipoyl(octanoyl) transferase: lipB.
4) [Glycine cleavage system H]-N6-octanoyl-L-lysine => Dihydrolipoylprotein. [Glycine cleavage system H]-N6-octanoyl-L-lysine + [Fe-S] cluster scaffold protein carrying a [4Fe-4S]2+ cluster + 2 S-Adenosyl-L-methionine + 2 Reduced [2Fe-2S] ferredoxin + 8 H+ <=> Dihydrolipoylprotein + [Fe-S] cluster scaffold protein + 2 Hydrogen sulfide + 4 Fe2+ + 2 L-Methionine + 2 5'-Deoxyadenosine + 2 Oxidized [2Fe-2S] ferredoxin (R12424, EC 2.8.1.8). Catalysed by lipoyl synthase: lipA.

[Pimeloyl-ACP biosynthesis, BioC-BioH pathway, malonyl-ACP => pimeloyl-ACP (module M00572, partly present)]
1) Malonyl-[acyl-carrier protein] => Malonyl-[acp] methyl ester. Reaction R09543. No gene is listed for this step.
2) Malonyl-[acp] methyl ester => 3-Ketoglutaryl-[acp] methyl ester. Malonyl-[acp] methyl ester + Malonyl-[acyl-carrier protein] <=> 3-Ketoglutaryl-[acp] methyl ester + CO2 + Acyl-carrier protein (R10115, EC 2.3.1.179). Catalysed by 3-oxoacyl-[acyl-carrier-protein] synthase II: fabF (RT0750).
3) 3-Ketoglutaryl-[acp] methyl ester => 3-Hydroxyglutaryl-[acp] methyl ester. 3-Ketoglutaryl-[acp] methyl ester + NADPH + H+ <=> 3-Hydroxyglutaryl-[acp] methyl ester + NADP+ (R10116, EC 1.1.1.100). Catalysed by 3-oxoacyl-[acyl-carrier protein] reductase: fabG (RT0748).
4) 3-Hydroxyglutaryl-[acp] methyl ester => Enoylglutaryl-[acp] methyl ester. 3-Hydroxyglutaryl-[acp] methyl ester <=> Enoylglutaryl-[acp] methyl ester + H2O (R10117, EC 4.2.1.59). Catalysed by 3-hydroxyacyl-[acyl-carrier-protein] dehydratase: fabZ (RT0007).
5) Enoylglutaryl-[acp] methyl ester => Glutaryl-[acp] methyl ester. Enoylglutaryl-[acp] methyl ester + NADPH + H+ <=> Glutaryl-[acp] methyl ester + NADP+ (R10118, EC 1.3.1.10). Catalysed by enoyl-[acyl-carrier protein] reductase I: fabI (RT0353).
6) Glutaryl-[acp] methyl ester => 3-Ketopimeloyl-[acp] methyl ester. Glutaryl-[acp] methyl ester + Malonyl-[acyl-carrier protein] <=> 3-Ketopimeloyl-[acp] methyl ester + CO2 + Acyl-carrier protein (R10119, EC 2.3.1.179). Catalysed by 3-oxoacyl-[acyl-carrier-protein] synthase II: fabF.
7) 3-Ketopimeloyl-[acp] methyl ester => 3-Hydroxypimeloyl-[acp] methyl ester. 3-Ketopimeloyl-[acp] methyl ester + NADPH + H+ <=> 3-Hydroxypimeloyl-[acp] methyl ester + NADP+ (R10120, EC 1.1.1.100). Catalysed by 3-oxoacyl-[acyl-carrier protein] reductase: fabG.
8) 3-Hydroxypimeloyl-[acp] methyl ester => Enoylpimeloyl-[acp] methyl ester. 3-Hydroxypimeloyl-[acp] methyl ester <=> Enoylpimeloyl-[acp] methyl ester + H2O (R10121, EC 4.2.1.59). Catalysed by 3-hydroxyacyl-[acyl-carrier-protein] dehydratase: fabZ.
9) Enoylpimeloyl-[acp] methyl ester => Pimeloyl-[acyl-carrier protein] methyl ester. Enoylpimeloyl-[acp] methyl ester + NADPH + H+ <=> Pimeloyl-[acyl-carrier protein] methyl ester + NADP+ (R10122, EC 1.3.1.10). Catalysed by enoyl-[acyl-carrier protein] reductase I: fabI.
10) Pimeloyl-[acyl-carrier protein] methyl ester => Pimeloyl-[acyl-carrier protein]. Reaction R09725. No gene is listed for this step.

[Ubiquinone biosynthesis, prokaryotes, chorismate (+ polyprenyl-PP) => ubiquinol (module M00117, partly present)]
1) Chorismate <=> 4-Hydroxybenzoate. Reaction R01302. No gene is listed for this step.
2) 4-Hydroxybenzoate + all-trans-Polyprenyl diphosphate => 4-Hydroxy-3-polyprenylbenzoate. all-trans-Polyprenyl diphosphate + 4-Hydroxybenzoate <=> 4-Hydroxy-3-polyprenylbenzoate + Diphosphate (R05000, EC 2.5.1.39). Catalysed by 4-hydroxybenzoate polyprenyltransferase: ubiA (RT0681).
3) 4-Hydroxy-3-polyprenylbenzoate => 2-Polyprenylphenol. 2-Polyprenylphenol + CO2 <=> 4-Hydroxy-3-polyprenylbenzoate (R04985, EC 4.1.1.98). Catalysed by 4-hydroxy-3-polyprenylbenzoate decarboxylase: ubiD (RT0809); flavin prenyltransferase: ubiX (RT0530).
4) 2-Polyprenylphenol => 2-Polyprenyl-6-hydroxyphenol. Reaction R08768. No gene is listed for this step.
5) 2-Polyprenyl-6-hydroxyphenol => 2-Polyprenyl-6-methoxyphenol. 2-Polyprenyl-6-hydroxyphenol + S-Adenosyl-L-methionine <=> 2-Polyprenyl-6-methoxyphenol + S-Adenosyl-L-homocysteine (R08769, EC 2.1.1.222). Catalysed by 2-polyprenyl-6-hydroxyphenyl methylase / 3-demethylubiquinone-9 3-methyltransferase: ubiG (RT0613).
6) 2-Polyprenyl-6-methoxyphenol => 2-Methoxy-6-all-trans-polyprenyl-1,4-benzoquinol. 2-Polyprenyl-6-methoxyphenol + Oxygen <=> 2-Methoxy-6-all-trans-polyprenyl-1,4-benzoquinol + H2O (R12658, EC 1.14.13.-). Catalysed by 2-octaprenyl-6-methoxyphenol hydroxylase: RT0548.
7) 2-Methoxy-6-all-trans-polyprenyl-1,4-benzoquinol => 5-Methoxy-2-methyl-3-(all-trans-polyprenyl)benzene-1,4-diol. S-Adenosyl-L-methionine + 2-Methoxy-6-all-trans-polyprenyl-1,4-benzoquinol <=> S-Adenosyl-L-homocysteine + 5-Methoxy-2-methyl-3-(all-trans-polyprenyl)benzene-1,4-diol (R09737, EC 2.1.1.201). Catalysed by demethylmenaquinone methyltransferase / 2-methoxy-6-polyprenyl-1,4-benzoquinol methylase: ubiE (RT0675).
8) 5-Methoxy-2-methyl-3-(all-trans-polyprenyl)benzene-1,4-diol => 3-Demethylubiquinol. 5-Methoxy-2-methyl-3-(all-trans-polyprenyl)benzene-1,4-diol + Reduced acceptor + Oxygen <=> 3-Demethylubiquinol + Acceptor + H2O (R12067, EC 1.14.99.60). Catalysed by 3-demethoxyubiquinol 3-hydroxylase: coq7 (RT0180).
9) 3-Demethylubiquinol => Ubiquinol. S-Adenosyl-L-methionine + 3-Demethylubiquinol <=> S-Adenosyl-L-homocysteine + Ubiquinol (R12657, EC 2.1.1.64). Catalysed by 2-polyprenyl-6-hydroxyphenyl methylase / 3-demethylubiquinone-9 3-methyltransferase: ubiG.

[Heme biosynthesis, plants and bacteria, glutamate => heme (module M00121, partly present)]
1) L-Glutamate => L-Glutamyl-tRNA(Glu). tRNA(Glu) + L-Glutamate + ATP <=> L-Glutamyl-tRNA(Glu) + Diphosphate + AMP (R05578, EC 6.1.1.17). Catalysed by glutamyl-tRNA synthetase: gltX1 (RT0316), gltX2 (RT0614).
2) L-Glutamyl-tRNA(Glu) => (S)-4-Amino-5-oxopentanoate. Reaction R04109. No gene is listed for this step.
3) (S)-4-Amino-5-oxopentanoate => 5-Aminolevulinate. Reaction R02272. No gene is listed for this step.
4) 5-Aminolevulinate => Porphobilinogen. 2 5-Aminolevulinate <=> Porphobilinogen + 2 H2O (R00036, EC 4.2.1.24). Catalysed by porphobilinogen synthase: hemB (RT0528).
5) Porphobilinogen => Hydroxymethylbilane. 4 Porphobilinogen + H2O <=> Hydroxymethylbilane + 4 Ammonia (R00084, EC 2.5.1.61). Catalysed by hydroxymethylbilane synthase: hemC (RT0453).
6) Hydroxymethylbilane => Uroporphyrinogen III. Reaction R03165. No gene is listed for this step.
7) Uroporphyrinogen III => Coproporphyrinogen III. Uroporphyrinogen III <=> Coproporphyrinogen III + 4 CO2 (R03197, EC 4.1.1.37). Catalysed by uroporphyrinogen decarboxylase: hemE (RT0877).
8) Coproporphyrinogen III => Protoporphyrinogen IX. Coproporphyrinogen III + Oxygen <=> Protoporphyrinogen IX + 2 CO2 + 2 H2O (R03220, EC 1.3.3.3). Catalysed by coproporphyrinogen III oxidase: hemF (RT0874).
9) Protoporphyrinogen IX => Protoporphyrin. Protoporphyrinogen IX + 3 Acceptor <=> Protoporphyrin + 3 Reduced acceptor (R12605, EC 1.3.99.-). Catalysed by protoporphyrinogen IX oxidase: RT0875.
10) Protoporphyrin => Heme. Protoporphyrin + Fe2+ <=> Heme + 2 H+ (R00310, EC 4.98.1.1). Catalysed by protoporphyrin/coproporphyrin ferrochelatase: hemH (RT0876).

[C1-unit interconversion, prokaryotes (module M00140, partly present)]
1) Tetrahydrofolate => 5,10-Methylenetetrahydrofolate. 5,10-Methylenetetrahydrofolate + Glycine + H2O <=> Tetrahydrofolate + L-Serine (R00945, EC 2.1.2.1). Catalysed by glycine hydroxymethyltransferase: glyA (RT0728).
2) 5,10-Methylenetetrahydrofolate <=> 5,10-Methenyltetrahydrofolate. 5,10-Methylenetetrahydrofolate + NADP+ <=> 5,10-Methenyltetrahydrofolate + NADPH (R01220, EC 1.5.1.5). Catalysed by methylenetetrahydrofolate dehydrogenase (NADP+) / methenyltetrahydrofolate cyclohydrolase: folD (RT0501).
3) 5,10-Methenyltetrahydrofolate <=> 10-Formyltetrahydrofolate. 5,10-Methenyltetrahydrofolate + H2O <=> 10-Formyltetrahydrofolate + H+ (R01655, EC 3.5.4.9). Catalysed by methylenetetrahydrofolate dehydrogenase (NADP+) / methenyltetrahydrofolate cyclohydrolase: folD.
4) 10-Formyltetrahydrofolate => Tetrahydrofolate. Reaction R00943. No gene is listed for this step.

[Adenine ribonucleotide biosynthesis, IMP => ADP,ATP (module M00049, partly present)]
1) IMP => N6-(1,2-Dicarboxyethyl)-AMP. Reaction R01135. No gene is listed for this step.
2) N6-(1,2-Dicarboxyethyl)-AMP => AMP. Reaction R01083. No gene is listed for this step.
3) AMP => ADP. ATP + AMP <=> 2 ADP (R00127, EC 2.7.4.3). Catalysed by adenylate kinase: adk (RT0630).
4) ADP => ATP. ATP + NDP <=> ADP + Nucleoside triphosphate (R00331, EC 2.7.4.6). Catalysed by nucleoside-diphosphate kinase: ndk.

[Further reactions]
- Demethylmenaquinol => Menaquinol. Demethylmenaquinol + S-Adenosyl-L-methionine <=> Menaquinol + S-Adenosyl-L-homocysteine (R09736, EC 2.1.1.163). Catalysed by demethylmenaquinone methyltransferase / 2-methoxy-6-polyprenyl-1,4-benzoquinol methylase: ubiE.
- Coproporphyrin III => Fe-coproporphyrin III. Fe-coproporphyrin III + 2 H+ <=> Coproporphyrin III + Fe2+ (R11329, EC 4.99.1.9). Catalysed by protoporphyrin/coproporphyrin ferrochelatase: hemH.
- Glycine => 5-Aminolevulinate. Succinyl-CoA + Glycine <=> 5-Aminolevulinate + CoA + CO2 (R00830, EC 2.3.1.37). Catalysed by 5-aminolevulinate synthase: hemA (RT0829).
- Dihydropteroate => Dihydrofolate. ATP + Dihydropteroate + L-Glutamate <=> ADP + Orthophosphate + Dihydrofolate (R02237, EC 6.3.2.12, 6.3.2.17). Catalysed by dihydrofolate synthase / folylpolyglutamate synthase: folC (RT0524).
- UDP-glucose => UDP-glucuronate. UDP-glucose + H2O + 2 NAD+ <=> UDP-glucuronate + 2 NADH + 2 H+ (R00286, EC 1.1.1.22). Catalysed by UDPglucose 6-dehydrogenase: udg (RT0766).
- L-Valine <=> 3-Methyl-2-oxobutanoic acid. L-Valine + 2-Oxoglutarate <=> 3-Methyl-2-oxobutanoic acid + L-Glutamate (R01214, EC 2.6.1.42). Catalysed by branched-chain amino acid aminotransferase: ilvE (RT0414).
- Dephospho-CoA => CoA. ATP + Dephospho-CoA <=> ADP + CoA (R00130, EC 2.7.1.24). Catalysed by dephospho-CoA kinase: coaE (RT0717).
- GTP => 7,8-Dihydroneopterin 3'-triphosphate. GTP + H2O <=> 7,8-Dihydroneopterin 3'-triphosphate + Formate (R00424, EC 3.5.4.16). Catalysed by GTP cyclohydrolase IA: folE (RT0371).
- 7,8-Dihydroneopterin 3'-triphosphate => 6-Pyruvoyltetrahydropterin. 7,8-Dihydroneopterin 3'-triphosphate <=> 6-Pyruvoyltetrahydropterin + Triphosphate (R04286, EC 4.2.3.12). Catalysed by 6-pyruvoyltetrahydropterin/6-carboxytetrahydropterin synthase: RT0169.
- NAD+ => NADP+. ATP + NAD+ <=> ADP + NADP+ (R00104, EC 2.7.1.23). Catalysed by NAD+ kinase: ppnK (RT0427).
- Tetrahydrofolate <=> THF-L-glutamate. ATP + Tetrahydrofolate + L-Glutamate <=> ADP + Orthophosphate + THF-L-glutamate (R00942, EC 6.3.2.17). Catalysed by dihydrofolate synthase / folylpolyglutamate synthase: folC.
- Enzyme N6-(dihydrolipoyl)lysine <=> Enzyme N6-(lipoyl)lysine. Enzyme N6-(dihydrolipoyl)lysine + NAD+ <=> Enzyme N6-(lipoyl)lysine + NADH + H+ (R07618, EC 1.8.1.4). Catalysed by dihydrolipoyl dehydrogenase: pdhD1 (RT0447), pdhD2 (RT0792).
- L-Methionine => S-Adenosyl-L-methionine. Orthophosphate + Diphosphate + S-Adenosyl-L-methionine <=> ATP + L-Methionine + H2O (R00177, EC 2.5.1.6). Catalysed by S-adenosylmethionine synthetase: metK (RT0764).
- L-Cysteine => [Enzyme]-S-sulfanylcysteine. [Enzyme]-cysteine + L-Cysteine <=> [Enzyme]-S-sulfanylcysteine + L-Alanine (R07460, EC 2.8.1.7). Catalysed by cysteine desulfurase: iscS1 (RT0473), iscS2 (RT0474).
- THF-polyglutamate <=> THF-polyglutamate. ATP + THF-polyglutamate(n) + L-Glutamate <=> ADP + Orthophosphate + THF-polyglutamate(n+1) (R04241, EC 6.3.2.17). Catalysed by dihydrofolate synthase / folylpolyglutamate synthase: folC.

[Modules complete in this genome]
- Pyrimidine ribonucleotide biosynthesis, UMP => UDP/UTP,CDP/CTP (M00052)
- Lipoic acid biosynthesis, plants and bacteria, octanoyl-ACP => dihydrolipoyl-E2/H (M00881)
